Metabolic pathways - Wukongibacter baidiensis DY30321
KEGG pathway wbd01100
Organism: Wukongibacter baidiensis DY30321
Genes are placed on KEGG's reference pathway by orthology. The organism may not use every step.
Only part of this genome's gene assignments is listed here.
Class: Pathway map

Pentose phosphate pathway, oxidative phase, glucose-6P => ribulose-5P (module M00006, partly present):
(1) beta-D-Glucose 6-phosphate <=> D-Glucono-1,5-lactone 6-phosphate. Reaction R02736 or R10907.
(2) D-Glucono-1,5-lactone 6-phosphate <=> 6-Phospho-D-gluconate. Reaction R02035.
(3) 6-Phospho-D-gluconate <=> D-Ribulose 5-phosphate. 6-Phospho-D-gluconate + NADP+ <=> D-Ribulose 5-phosphate + CO2 + NADPH + H+ (R01528, EC 1.1.1.44). Catalysed by 6-phosphogluconate dehydrogenase: gnd (R9X47_04890). Alternatively: 6-Phospho-D-gluconate + NAD+ <=> D-Ribulose 5-phosphate + CO2 + NADH + H+ (R10221, EC 1.1.1.343). Catalysed by 6-phosphogluconate dehydrogenase: gnd.

Further reactions:
* 2-Oxoglutarate <=> L-Glutamate. L-Glutamate + NADP+ + H2O <=> 2-Oxoglutarate + Ammonia + NADPH + H+ (R00248, EC 1.4.1.4). Catalysed by glutamate dehydrogenase (NADP+): gdhA (R9X47_19615).
* L-Methionine <=> S-Adenosyl-L-methionine. Orthophosphate + Diphosphate + S-Adenosyl-L-methionine <=> ATP + L-Methionine + H2O (R00177, EC 2.5.1.6). Catalysed by S-adenosylmethionine synthetase: metK (R9X47_19200).
* Cobalt-precorrin 5B <=> Cobalt-precorrin 6. Cobalt-precorrin 5B + S-Adenosyl-L-methionine <=> Cobalt-precorrin 6 + S-Adenosyl-L-homocysteine (R07773, EC 2.1.1.195). Catalysed by cobalt-precorrin-5B (C1)-methyltransferase: cbiD (R9X47_05345).
* 2-(Formamido)-N1-(5'-phosphoribosyl)acetamidine <=> Aminoimidazole ribotide. ATP + 2-(Formamido)-N1-(5'-phosphoribosyl)acetamidine <=> ADP + Orthophosphate + Aminoimidazole ribotide (R04208, EC 6.3.3.1). Catalysed by phosphoribosylformylglycinamidine cyclo-ligase: purM (R9X47_19995).
* 2-Dehydro-3-deoxy-D-arabino-heptonate 7-phosphate <=> 3-Dehydroquinate. 2-Dehydro-3-deoxy-D-arabino-heptonate 7-phosphate <=> 3-Dehydroquinate + Orthophosphate (R03083, EC 4.2.3.4). Catalysed by 3-dehydroquinate synthase: aroB (R9X47_20220).
* Carbamoyl phosphate <=> L-Citrulline. Carbamoyl phosphate + L-Ornithine <=> Orthophosphate + L-Citrulline (R01398, EC 2.1.3.3). Catalysed by ornithine carbamoyltransferase: argF (R9X47_07950).
* UDP-alpha-D-galactose <=> UDP-glucose. UDP-glucose <=> UDP-alpha-D-galactose (R00291, EC 5.1.3.2). Catalysed by UDP-glucose 4-epimerase: galE (R9X47_23680).
* D-Ribose 5-phosphate + D-Glyceraldehyde 3-phosphate + L-Glutamine <=> Pyridoxal phosphate. D-Ribose 5-phosphate + D-Glyceraldehyde 3-phosphate + L-Glutamine <=> Pyridoxal phosphate + L-Glutamate + 3 H2O + Orthophosphate (R10089, EC 4.3.3.6). Catalysed by pyridoxal 5'-phosphate synthase pdxS subunit: pdxS (R9X47_21055).
* sn-Glycerol 3-phosphate <=> Glycerol. ATP + Glycerol <=> ADP + sn-Glycerol 3-phosphate (R00847, EC 2.7.1.30). Catalysed by glycerol kinase: glpK (R9X47_28965).

Other genes on the map:
* atpD (R9X47_18960): F-type H+/Na+-transporting ATPase subunit beta [K02112; EC 7.1.2.2, 7.2.2.1]
